One subsystem of filtered-Reactions.tbl (DriesClose/Validation-PaRMMoSaHN), a genome-scale metabolic model of an organism or community that the file does not name: 3 reactions and 1 gene.

1. (2R,3S)-3-methylmalate:NAD+ oxidoreductase, EC 1.1.1.85
   NAD + D-erythro-3-Methylmalate -> CO2 + NADH + 2-Oxobutyrate  (cytosol)
   Genes: BPNJPA_09135
   KEGG R00994; MetaNetX MNXR106779

2. 3-Isopropylmalate:NAD+ oxidoreductase, EC 1.1.1.85
   NAD + 3-Isopropylmalate <-> H+ + NADH + 2-isopropyl-3-oxosuccinate  (cytosol)
   Genes: BPNJPA_09135
   KEGG R04426; MetaNetX MNXR100878

3. 3-isopropylmalate dehydrogenase, EC 1.1.1.85
   NAD + 3-Isopropylmalate -> CO2 + NADH + 4MOP  (cytosol)
   Genes: BPNJPA_09135
   KEGG R10052; MetaNetX MNXR113436

Subsystem: aliphatic glucosinolate biosynthesis, side chain elongation cycle